One subsystem of 47678.1147 (emmamglass/PATHGENN), a genome-scale metabolic model of Bacteroides caccae: 22 reactions and 27 genes.
The model file names no subsystems; reactions are grouped by the subsystem or pathway that their identifiers have in BiGG, VMH, KEGG or MetaCyc, so a group may be only a fragment of its pathway.
Gene identifiers with a prefix, such as bfd:NCTC4823_03395, appear to be sequence matches in KEGG and can belong to other species.

1. R09800, EC 3.5.4.44
   Ectoine + H2O <=> (2S)-2-acetamido-4-aminobutanoate  (cytosol)
   Genes: bfd:NCTC4823_03395 or hbe:BEI_2959

2. Phosphoglycerate Dehydrogenase, EC 1.1.1.95
   NAD + 3-Phosphoglycerate <=> 3-Phosphonooxypyruvate + NADH + H+  (cytosol)
   Genes: bcac:CGC64_11640

3. 3Php Transaminase, EC 2.6.1.52
   phosphoserine + 2-Oxoglutarate <=> L-Glutamate + 3-Phosphonooxypyruvate  (cytosol)
   Genes: bcac:CGC64_11635

4. Aspartate Kinase, EC 2.7.2.4
   ATP + L-Aspartate <=> ADP + 4-Phospho-L-aspartate  (cytosol)
   Genes: bcac:CGC64_17580 or bcac:CGC64_15120 or bcac:CGC64_06545

5. Aspartate-Semialdehyde Dehydrogenase, EC 1.2.1.11
   4-Phospho-L-aspartate + NADPH + H+ <=> L-Aspartate4-semialdehyde + NADP + Phosphate  (cytosol)
   Genes: kci:CKCE_0405 or bcac:CGC64_05210

6. Homoserine Dehydrogenase, EC 1.1.1.3
   NAD + L-Homoserine <=> NADH + H+ + L-Aspartate4-semialdehyde  (cytosol)
   Genes: bcac:CGC64_06545

7. Homoserine Dehydrogenase, EC 1.1.1.3
   NADP + L-Homoserine <=> NADPH + H+ + L-Aspartate4-semialdehyde  (cytosol)
   Genes: bcac:CGC64_06545

8. O-Phospho-L-homoserine phospho-lyase (adding water), EC 4.2.3.1, 4.2.99.2
   O-Phospho-L-homoserine + H2O => Phosphate + L-Threonine  (cytosol)
   Genes: bcac:CGC64_06555

9. L-Threonine:NAD+ oxidoreductase, EC 1.1.1.103
   L-Threonine + NAD <=> NADH + H+ + L-2-Amino-acetoacetate  (cytosol)
   Genes: spib:G8759_17270

10. Acetyl-Coa:Glycine C-Acetyltransferase, EC 2.3.1.29
   Acetyl-CoA + Glycine <=> L-2-Amino-acetoacetate + CoA  (cytosol)
   Genes: bcac:CGC64_15100

11. Threonine Aldolase, EC 4.1.2.5
   L-Threonine <=> Glycine + Acetaldehyde  (cytosol)
   Genes: bcac:CGC64_17030

12. 5,10-Methylenetetrahydrofolate:glycine hydroxymethyltransferase, EC 2.1.2.1
   L-Serine + Tetrahydrofolate <=> H2O + Glycine + 5-10-Methylenetetrahydrofolate  (cytosol)
   Genes: aji:C0Z10_10315 or bcac:CGC64_12700

13. Glycine-Cleavage Complex (Lipoylprotein), Mitochondrial, EC 1.4.4.2
   Glycine + H+ + Lipoylprotein <=> CO2 + S-Aminomethyldihydrolipoylprotein  (cytosol)
   Genes: bcac:CGC64_11670

14. S-Aminomethyldihydrolipoylprotein:(6S)-Tetrahydrofolate Aminomethyltransferase (Ammonia-Forming), EC 2.1.2.10
   S-Aminomethyldihydrolipoylprotein + Tetrahydrofolate <=> 5-10-Methylenetetrahydrofolate + Dihydrolipolprotein + NH3  (cytosol)
   Genes: bcac:CGC64_09020

15. dihydrolipoylprotein:NAD+ oxidoreductase, EC 1.8.1.4
   NAD + Dihydrolipolprotein <=> Lipoylprotein + NADH + H+  (cytosol)
   Genes: bcac:CGC64_10205 or bcac:CGC64_03615

16. Rxn0-5234.M.Chlamyexp.L-Allo-Threonine, EC 4.1.2.48, 4.1.2.49, 4.1.2.5
   L-Allothreonine <=> Glycine + Acetaldehyde  (cytosol)
   Genes: bcac:CGC64_17030

17. D-Glycerate Dehydrogenase, EC 1.1.1.26, 1.1.1.29, 1.1.1.81
   NAD + Glycerate <=> Hydroxypyruvate + NADH + H+  (cytosol)
   Genes: bcac:CGC64_11390

18. Creatine amidinohydrolase, EC 3.5.3.3
   Creatine + H2O => Urea + Sarcosine  (cytosol)
   Genes: rsk:RSKD131_0051

19. L-O-Phosphoserine phosphohydrolase, EC 3.1.3.3
   H2O + phosphoserine => Phosphate + L-Serine  (cytosol)
   Genes: bcac:CGC64_13460

20. L-Serine Ammonia-Lyase, EC 4.2.1.13, 4.3.1.17, 4.3.1.19
   L-Serine => NH3 + Pyruvate  (cytosol)
   Genes: bcac:CGC64_09325

21. Tryptophan Synthase, EC 4.2.1.20
   L-Serine + Indoleglycerol phosphate <=> H2O + L-Tryptophan + Glyceraldehyde3-phosphate  (cytosol)
   Genes: bcac:CGC64_14410 or bcac:CGC64_14380 or bcac:CGC64_09250

22. Cdp-Diacylglycerol:L-Serine 3-Phosphatidyltransferase, EC 2.7.8.8
   CDP-diacylglycerol + L-Serine <=> ps_BS + CMP + H+  (cytosol)
   Genes: bcac:CGC64_00300

Genes: bfd:NCTC4823_03395, hbe:BEI_2959, bcac:CGC64_15100, bcac:CGC64_09020, bcac:CGC64_09325, aji:C0Z10_10315, bcac:CGC64_12700, bcac:CGC64_14410, bcac:CGC64_14380, bcac:CGC64_09250, bcac:CGC64_00300, spib:G8759_17270, bcac:CGC64_10205, bcac:CGC64_03615, kci:CKCE_0405, bcac:CGC64_05210, bcac:CGC64_11640, bcac:CGC64_17580, bcac:CGC64_15120, bcac:CGC64_06545, bcac:CGC64_11635, bcac:CGC64_06555, bcac:CGC64_11670, bcac:CGC64_11390, rsk:RSKD131_0051, bcac:CGC64_13460, bcac:CGC64_17030

Subsystem: Glycine, serine and threonine metabolism